iCW773_rgly (kaistsystemsbiology/MEResource): Alanine and Aspartate Metabolism
Organism: an organism or community that the file does not name
8 reactions and 7 genes.
The model file names no subsystems; reactions are grouped by the subsystem or pathway that their identifiers have in BiGG, VMH, KEGG or MetaCyc, so a group may be only a fragment of its pathway.

1. alanine racemase, EC 5.1.1.1
   L-Alanine <=> D-Alanine  (cytoplasm)
   Genes: cg0681

2. D-Amino acid dehydrogenase, EC 1.4.99.1
   D-Alanine + Flavin adenine dinucleotide oxidized + H2O => Flavin adenine dinucleotide reduced + Ammonium + Pyruvate  (cytoplasm)
   Genes: cg3340

3. L-alanine transaminase, EC 2.6.1.2
   L-Glutamate + Pyruvate <=> 2-Oxoglutarate + L-Alanine  (cytoplasm)
   Genes: cg3149

4. aspartate transaminase, EC 2.6.1.1
   2-Oxoglutarate + L-Aspartate <=> L-Glutamate + Oxaloacetate  (cytoplasm)
   Genes: cg0294

5. L-asparaginase, EC 3.5.1.1, 3.5.1.38, 3.5.5.4
   L-Asparagine + H2O => L-Aspartate + Ammonium  (cytoplasm)
   Genes: cg2352

6. L-aspartase, EC 4.3.1.1
   L-Aspartate => Fumarate + Ammonium  (cytoplasm)
   Genes: cg1697

7. asparagine synthase (glutamine-hydrolysing), EC 6.3.5.4
   L-Aspartate + ATP + L-Glutamine + H2O => AMP + L-Asparagine + L-Glutamate + H+ + Diphosphate  (cytoplasm)
   Genes: cg2410

8. asparagine synthetase, EC 6.3.1.1, 6.3.5.4
   L-Aspartate + ATP + Ammonium => AMP + L-Asparagine + H+ + Diphosphate  (cytoplasm)
   Genes: cg2410

Genes: cg0681, cg2352, cg1697, cg0294, cg3340, cg2410, cg3149